A KEGG organism pathway
Organism: Streptococcus pneumoniae SPN034156 (serotype 3) (Prokaryotes > Bacteria > Bacilli > Streptococcus)
Projected from a reference pathway through KEGG orthologs, so not all of it need apply to this organism.

Reactions
  Benzoyl phosphate => Benzoate. Benzoyl phosphate + H2O <=> Benzoate + Orthophosphate (R01421, EC 3.6.1.7). Catalysed by acylphosphatase: SPN034156_08140.

This pathway is Aminobenzoate degradation - Streptococcus pneumoniae SPN034156 (serotype 3).
KEGG pathway spne00627
Class: Metabolism > Xenobiotics biodegradation and metabolism
